One subsystem of Path2Models BMID000000142437, a genome-scale metabolic model of Chlamydia trachomatis serovar G (strain G/11222): 7 reactions and 9 genes.
The model assigns no subsystems; reactions are grouped by the KEGG pathway of their KEGG reaction, so a group may be only a fragment of its pathway. Arrows are two-way because the pipeline did not curate directions.

1. alpha-D-Glucose 6-phosphate ketol-isomerase, EC 5.3.1.9
   beta-D-fructofuranose 6-phosphate(2-) <=> alpha-D-glucose 6-phosphate(2-)  (intracellular)
   Genes: G11222_01950 or MetaCyc_GJU4_399_MONOMER
   KEGG R02740

2. alpha-D-Glucose 1-phosphate 1,6-phosphomutase, EC 5.4.2.10, 5.4.2.2, 5.4.2.5, 5.4.2.6, 5.4.2.8
   alpha-D-glucose 6-phosphate(2-) <=> alpha-D-glucose 1-phosphate(2-)  (intracellular)
   Genes: MetaCyc_GJU4_309_MONOMER
   KEGG R00959

3. ATP:alpha-D-glucose-1-phosphate adenylyltransferase, EC 2.7.7.27
   H(+) + ATP + alpha-D-glucose 1-phosphate(2-) <=> diphosphate(3-) + ADP-D-glucose  (intracellular)
   Genes: G11222_02575 or MetaCyc_GJU4_519_MONOMER
   KEGG R00948

4. ADP-glucose:1,4-alpha-D-glucan 4-alpha-D-glucosyltransferase, EC 2.4.1.21
   linear maltodextrin + ADP <=> ADP-D-glucose + linear maltodextrin  (intracellular)
   Genes: G11222_04260
   KEGG R02421, R06049

5. 1,4-alpha-D-Glucan:1,4-alpha-D-glucan 6-alpha-D-(1,4-alpha-D-glucano)-transferase, EC 2.4.1.18
   linear maltodextrin <=> starch  (intracellular)
   Genes: G11222_04645
   KEGG R02110, R06186

6. 1,4-alpha-D-Glucan:orthophosphate alpha-D-glucosyltransferase, EC 2.4.1.1
   linear maltodextrin + alpha-D-glucose 1-phosphate(2-) <=> starch + phosphate  (intracellular)
   Genes: G11222_01270
   KEGG R02111, R06185

7. R09995
   alpha,alpha-trehalose <=> starch  (intracellular)
   Genes: G11222_00225
   KEGG R09995

Genes: G11222_01950, MetaCyc_GJU4_399_MONOMER, G11222_02575, MetaCyc_GJU4_519_MONOMER, G11222_04645, G11222_01270, G11222_04260, G11222_00225, MetaCyc_GJU4_309_MONOMER

Subsystem: Starch and sucrose metabolism